KEGG-2 (Salb-GEM): Glycine, serine and threonine metabolism
Organism: Streptomyces albus J1074
44 reactions and 59 genes.

- ATP + L-Aspartate <=> ADP + 4-Phospho-L-aspartate in the system. ATP:L-aspartate 4-phosphotransferase (EC 2.7.2.4), encoded by WP_008413895.1. Included by getKEGGModelFromOrganism (using HMMs)
- NADP+ + Orthophosphate + L-Aspartate 4-semialdehyde <=> NADPH + H+ + 4-Phospho-L-aspartate in the system. L-Aspartate-4-semialdehyde:NADP+ oxidoreductase (phosphorylating) (EC 1.2.1.11), encoded by WP_003949609.1 or WP_003948068.1. Included by getKEGGModelFromOrganism (using HMMs)
- H2O + O-Phospho-L-serine <=> Orthophosphate + L-Serine in the system. O-phospho-L-serine phosphohydrolase (EC 3.1.3.3), encoded by WP_003947369.1. Included by getKEGGModelFromOrganism (using HMMs)
- L-Serine <=> Ammonia + Pyruvate in the system. L-serine ammonia-lyase (EC 4.3.1.17, 4.3.1.19), encoded by WP_003950985.1 or WP_003948331.1 or WP_003950055.1 or WP_003949091.1 or WP_003952269.1. Included by getKEGGModelFromOrganism (using HMMs)
- Pyruvate + L-Serine <=> L-Alanine + Hydroxypyruvate in the system. L-Serine:pyruvate aminotransferase (EC 2.6.1.51), encoded by WP_003947419.1. Included by getKEGGModelFromOrganism (using HMMs)
- Glyoxylate + L-Serine <=> Glycine + Hydroxypyruvate in the system. L-Serine:glyoxylate aminotransferase (EC 2.6.1.45), encoded by WP_003947419.1. Included by getKEGGModelFromOrganism (using HMMs)
- H2O + Oxygen + Glycine <=> Ammonia + Hydrogen peroxide + Glyoxylate in the system. glycine:oxygen oxidoreductase (deaminating); (EC 1.4.3.3, 1.4.3.19), encoded by WP_003952058.1. Included by getKEGGModelFromOrganism (using HMMs)
- 2-Oxoglutarate + Glycine <=> L-Glutamate + Glyoxylate in the system. Glycine:2-oxoglutarate aminotransferase (EC 2.6.1.4, 2.6.1.44), encoded by WP_003947419.1. Included by getKEGGModelFromOrganism (using HMMs)
- 2-Oxoglutarate + O-Phospho-L-serine <=> L-Glutamate + 3-Phosphonooxypyruvate in the system. 3-Phosphoserine:2-oxoglutarate aminotransferase (EC 2.6.1.52), encoded by WP_003950056.1. Included by getKEGGModelFromOrganism (using HMMs)
- L-Glutamate + L-Aspartate 4-semialdehyde <=> 2-Oxoglutarate + L-2,4-Diaminobutanoate in the system. L-2,4-diaminobutyrate:2-oxoglutarate 4-aminotransferase (EC 2.6.1.76), encoded by WP_003947421.1 or WP_003951150.1 or WP_015506991.1 or WP_003949839.1. Included by getKEGGModelFromOrganism (using HMMs)
- Oxygen + 2-Oxoglutarate + Ectoine <=> CO2 + Succinate + 5-Hydroxyectoine in the system. rxn07840 (EC 1.14.11.55), encoded by WP_003947423.1. Included by getKEGGModelFromOrganism (using HMMs)
- Acetyl-CoA + L-2,4-Diaminobutanoate <=> CoA + N(gamma)-Acetyldiaminobutyrate in the system. acetyl-CoA:L-2,4-diaminobutanoate N4-acetyltransferase (EC 2.3.1.178), encoded by WP_008412174.1. Included by getKEGGModelFromOrganism (using HMMs)
- N(gamma)-Acetyldiaminobutyrate <=> H2O + Ectoine in the system. Ectoine hydro-lyase (EC 4.2.1.108), encoded by WP_003947422.1. Included by getKEGGModelFromOrganism (using HMMs)
- L-2,4-Diaminobutanoate <=> CO2 + 1,3-Diaminopropane in the system. L-2,4-diaminobutanoate carboxy-lyase (EC 4.1.1.86), encoded by WP_003948186.1 or WP_015508045.1. Included by getKEGGModelFromOrganism (using HMMs)
- NAD+ + 3-Phospho-D-glycerate <=> NADH + H+ + 3-Phosphonooxypyruvate in the system. 3-Phospho-D-glycerate:NAD+ 2-oxidoreductase (EC 1.1.1.95), encoded by WP_050777421.1 or WP_015507442.1 or WP_015507062.1. Included by getKEGGModelFromOrganism (using HMMs)
- Acetyl-CoA + Glycine <=> CoA + L-2-Amino-3-oxobutanoic acid in the system. Acetyl-CoA:glycine C-acetyltransferase (EC 2.3.1.29), encoded by WP_003946459.1. Included by getKEGGModelFromOrganism (using HMMs)
- L-2-Amino-3-oxobutanoic acid => CO2 + Aminoacetone in the system. L-2-amino-3-oxobutanoate decarboxylation (spontaneous) (EC 1.1.1.381), no gene assigned. Included by getKEGGModelFromOrganism (using HMMs). Spontaneous reaction
- H2O + Oxygen + Aminoacetone => Ammonia + Hydrogen peroxide + Methylglyoxal in the system. aminoacetone:oxygen oxidoreductase(deaminating) (EC 1.4.3.4, 1.4.3.21), encoded by WP_003946898.1. Included by getKEGGModelFromOrganism (using HMMs)
- L-Threonine <=> Glycine + Acetaldehyde in the system. L-threonine acetaldehyde-lyase (glycine-forming) (EC 4.1.2.5, 4.1.2.48), encoded by WP_003952259.1. Included by getKEGGModelFromOrganism (using HMMs)
- H2O + Glycine + 5,10-Methylenetetrahydrofolate <=> L-Serine + Tetrahydrofolate in the system. 5,10-Methylenetetrahydrofolate:glycine hydroxymethyltransferase (EC 2.1.2.1), encoded by WP_003950986.1. Included by getKEGGModelFromOrganism (using HMMs)
- L-Serine + Hydrogen sulfide <=> H2O + L-Cysteine in the system. L-serine hydro-lyase (adding hydrogen sulfide, L-cysteine-forming) (EC 4.2.1.22), encoded by WP_003950369.1. Included by getKEGGModelFromOrganism (using HMMs)
- H2O + L-Cystathionine <=> Ammonia + L-Cysteine + 2-Oxobutanoate in the system. L-cystathionine cysteine-lyase (deaminating; 2-oxobutanoate-forming) (EC 4.4.1.1), encoded by WP_003948335.1 or WP_015507527.1. Included by getKEGGModelFromOrganism (using HMMs)
- L-Threonine <=> Ammonia + 2-Oxobutanoate in the system. L-threonine ammonia-lyase (2-oxobutanoate-forming) (EC 4.3.1.19), encoded by WP_003948331.1 or WP_003950055.1 or WP_003949091.1 or WP_003952269.1. Included by getKEGGModelFromOrganism (using HMMs)
- L-Serine + L-Homocysteine <=> H2O + L-Cystathionine in the system. L-serine hydro-lyase (adding homocysteine; L-cystathionine-forming) (EC 4.2.1.22), encoded by WP_003950369.1. Included by getKEGGModelFromOrganism (using HMMs)
- L-Serine + Indoleglycerol phosphate <=> H2O + L-Tryptophan + D-Glyceraldehyde 3-phosphate in the system. L-serine hydro-lyase [adding 1-C-(indol-3-yl)glycerol 3-phosphate; L-tryptophan and glyceraldehyde-3-phosphate-forming] (EC 4.2.1.20), encoded by WP_003947535.1 or WP_008406335.1 or WP_003947536.1. Included by getKEGGModelFromOrganism (using HMMs)
- Tetrahydrofolate + S-Aminomethyldihydrolipoylprotein <=> Ammonia + 5,10-Methylenetetrahydrofolate + Dihydrolipoylprotein in the system. S-aminomethyldihydrolipoylprotein:(6S)-tetrahydrofolate aminomethyltransferase (ammonia-forming) (EC 2.1.2.10), encoded by WP_003950988.1. Included by getKEGGModelFromOrganism (using HMMs)
- NAD+ + Dihydrolipoylprotein => NADH + H+ + Lipoylprotein in the system. dihydrolipoylprotein:NAD+ oxidoreductase (EC 1.8.1.4), encoded by WP_003951668.1 or WP_008411127.1 or WP_003947675.1 or WP_003946713.1. Included by getKEGGModelFromOrganism (using HMMs)
- Glycine + Lipoylprotein <=> CO2 + S-Aminomethyldihydrolipoylprotein in the system. glycine:lipoylprotein oxidoreductase (decarboxylating and acceptor-aminomethylating) (EC 1.4.4.2), encoded by WP_003946920.1. Included by getKEGGModelFromOrganism (using HMMs)
- L-Allothreonine <=> Glycine + Acetaldehyde in the system. L-allo-threonine acetaldehyde-lyase (glycine-forming) (EC 4.1.2.48, 4.1.2.49), encoded by WP_003952259.1. Included by getKEGGModelFromOrganism (using HMMs)
- NAD+ + D-Glycerate <=> NADH + H+ + Hydroxypyruvate in the system. D-Glycerate:NAD+ 2-oxidoreductase (EC 1.1.1.26, 1.1.1.29, 1.1.1.81), encoded by WP_015507442.1 or WP_003950618.1. Included by getKEGGModelFromOrganism (using HMMs)
- NADP+ + D-Glycerate <=> NADPH + H+ + Hydroxypyruvate in the system. D-Glycerate:NADP+ 2-oxidoreductase (EC 1.1.1.79, 1.1.1.81), encoded by WP_003950618.1. Included by getKEGGModelFromOrganism (using HMMs)
- Oxygen + Choline <=> Hydrogen peroxide + Betaine aldehyde in the system. choline:oxygen 1-oxidoreductase (EC 1.1.3.17), encoded by WP_003948488.1. Included by getKEGGModelFromOrganism (using HMMs)
- H2O + NAD+ + Betaine aldehyde <=> NADH + 2 H+ + Betaine in the system. p-cumic alcohol:NAD+ oxidoreductase (EC 1.2.1.8), encoded by WP_003948365.1 or WP_003951158.1 or WP_008410350.1 or WP_008409424.1 or WP_008410488.1 or WP_003951987.1 or WP_003948551.1 or WP_003951171.1. Included by getKEGGModelFromOrganism (using HMMs)
- H2O + NADP+ + Betaine aldehyde <=> NADPH + 2 H+ + Betaine in the system. p-Cumic alcohol:NADP+ oxidoreductase (EC 1.2.1.8), encoded by WP_003948365.1 or WP_003951158.1 or WP_008410350.1 or WP_008409424.1 or WP_008410488.1 or WP_003951987.1 or WP_003948551.1 or WP_003951171.1. Included by getKEGGModelFromOrganism (using HMMs)
- H2O + Oxygen + Betaine aldehyde <=> Hydrogen peroxide + Betaine in the system. betaine aldehyde:oxygen oxidoreductase (EC 1.1.3.17), encoded by WP_003948488.1. Included by getKEGGModelFromOrganism (using HMMs)
- Acceptor + Choline => Reduced acceptor + Betaine aldehyde in the system. choline:acceptor 1-oxidoreductase (EC 1.1.99.1), encoded by WP_003948488.1. Included by getKEGGModelFromOrganism (using HMMs)
- ATP + L-Homoserine <=> ADP + O-Phospho-L-homoserine in the system. ATP:L-homoserine O-phosphotransferase (EC 2.7.1.39), encoded by WP_003950864.1. Included by getKEGGModelFromOrganism (using HMMs)
- H2O + O-Phospho-L-homoserine <=> Orthophosphate + L-Threonine in the system. O-phospho-L-homoserine phosphate-lyase (adding water;L-threonine-forming) (EC 4.2.3.1), encoded by WP_003950863.1 or WP_030770559.1. Included by getKEGGModelFromOrganism (using HMMs)
- NAD+ + L-Threonine => NADH + H+ + L-2-Amino-3-oxobutanoic acid in the system. L-threonine:NAD+ oxidoreductase (EC 1.1.1.103), encoded by WP_003951372.1. Included by getKEGGModelFromOrganism (using HMMs)
- NAD+ + L-Homoserine <=> NADH + H+ + L-Aspartate 4-semialdehyde in the system. L-Homoserine:NAD+ oxidoreductase (EC 1.1.1.3), encoded by WP_078485248.1. Included by getKEGGModelFromOrganism (using HMMs)
- NADP+ + L-Homoserine <=> NADPH + H+ + L-Aspartate 4-semialdehyde in the system. L-homoserine:NADP+ oxidoreductase (EC 1.1.1.3), encoded by WP_078485248.1. Included by getKEGGModelFromOrganism (using HMMs)
- ATP + D-Glycerate <=> ADP + 2-Phospho-D-glycerate in the system. ATP:(R)-glycerate 2-phosphotransferase (EC 2.7.1.165), encoded by WP_037630235.1 or WP_008415139.1. Included by getKEGGModelFromOrganism (using HMMs)
- 2-Phospho-D-glycerate <=> 3-Phospho-D-glycerate in the system. D-phosphoglycerate 2,3-phosphomutase (EC 5.4.2.11, 5.4.2.12), encoded by WP_003948988.1. Included by getKEGGModelFromOrganism (using HMMs)
- NADP+ + L-Allothreonine => NADPH + H+ + L-2-Amino-3-oxobutanoic acid in the system. L-allo-threonine:NADP+ 3-oxidoreductase (EC 1.1.1.381), encoded by WP_003948818.1. Included by getKEGGModelFromOrganism (using HMMs)